A KEGG organism pathway
Organism: Xanthomonas hortorum (Prokaryotes > Bacteria > other Gammaproteobacteria > Xanthomonas)
The steps and any description are KEGG's general ones. This genome's genes are matched to them by orthology.

[Reactions]
- L-Tyrosine => L-Tyrosyl-tRNA(Tyr). ATP + L-Tyrosine + tRNA(Tyr) <=> AMP + Diphosphate + L-Tyrosyl-tRNA(Tyr) (R02918, EC 6.1.1.1). Catalysed by tyrosyl-tRNA synthetase: XJ27_13515.
- L-Alanine => L-Alanyl-tRNA. ATP + L-Alanine + tRNA(Ala) <=> AMP + Diphosphate + L-Alanyl-tRNA (R03038, EC 6.1.1.7). Catalysed by alanyl-tRNA synthetase: XJ27_02125.
- L-Arginine => L-Arginyl-tRNA(Arg). ATP + L-Arginine + tRNA(Arg) <=> AMP + Diphosphate + L-Arginyl-tRNA(Arg) (R03646, EC 6.1.1.19). Catalysed by arginyl-tRNA synthetase: XJ27_13610.
- L-Asparagine => L-Asparaginyl-tRNA(Asn). ATP + L-Asparagine + tRNA(Asn) <=> AMP + Diphosphate + L-Asparaginyl-tRNA(Asn) (R03648, EC 6.1.1.22). Catalysed by asparaginyl-tRNA synthetase: XJ27_01385.
- L-Asparaginyl-tRNA(Asn) => L-Aspartyl-tRNA(Asn). L-Asparaginyl-tRNA(Asn) + L-Glutamate + Orthophosphate + ADP <=> L-Aspartyl-tRNA(Asn) + L-Glutamine + ATP + H2O (R04212, EC 6.3.5.6). Catalysed by aspartyl-tRNA(Asn)/glutamyl-tRNA(Gln) amidotransferase subunit A: XJ27_17280.
- L-Cysteine => L-Cysteinyl-tRNA(Cys). ATP + L-Cysteine + tRNA(Cys) <=> AMP + Diphosphate + L-Cysteinyl-tRNA(Cys) (R03650, EC 6.1.1.16). Catalysed by cysteinyl-tRNA synthetase: XJ27_05370.
- L-Glutamine => Glutaminyl-tRNA. ATP + L-Glutamine + tRNA(Gln) <=> AMP + Diphosphate + Glutaminyl-tRNA (R03652, EC 6.1.1.18). Catalysed by glutaminyl-tRNA synthetase: XJ27_10925.
- Glutaminyl-tRNA => L-Glutamyl-tRNA(Gln). Glutaminyl-tRNA + L-Glutamate + Orthophosphate + ADP <=> L-Glutamyl-tRNA(Gln) + L-Glutamine + ATP + H2O (R03905, EC 6.3.5.7). Catalysed by aspartyl-tRNA(Asn)/glutamyl-tRNA(Gln) amidotransferase subunit A: XJ27_17280.
- Glycine => Glycyl-tRNA(Gly). ATP + Glycine + tRNA(Gly) <=> AMP + Diphosphate + Glycyl-tRNA(Gly) (R03654, EC 6.1.1.14). Catalysed by glycyl-tRNA synthetase alpha chain: XJ27_14760; glycyl-tRNA synthetase beta chain: XJ27_14755.
- L-Histidine => L-Histidyl-tRNA(His). ATP + L-Histidine + tRNA(His) <=> AMP + Diphosphate + L-Histidyl-tRNA(His) (R03655, EC 6.1.1.21). Catalysed by histidyl-tRNA synthetase: XJ27_02640.
- L-Isoleucine => L-Isoleucyl-tRNA(Ile). ATP + L-Isoleucine + tRNA(Ile) <=> AMP + Diphosphate + L-Isoleucyl-tRNA(Ile) (R03656, EC 6.1.1.5). Catalysed by isoleucyl-tRNA synthetase: XJ27_08890.
- L-Leucine => L-Leucyl-tRNA. ATP + L-Leucine + tRNA(Leu) <=> AMP + Diphosphate + L-Leucyl-tRNA (R03657, EC 6.1.1.4). Catalysed by leucyl-tRNA synthetase: XJ27_07585.
- L-Lysine => L-Lysyl-tRNA. ATP + L-Lysine + tRNA(Lys) <=> AMP + Diphosphate + L-Lysyl-tRNA (R03658, EC 6.1.1.6). Catalysed by lysyl-tRNA synthetase, class II: XJ27_02880.
- L-Methionine => L-Methionyl-tRNA. ATP + L-Methionine + tRNA(Met) <=> AMP + Diphosphate + L-Methionyl-tRNA (R03659, EC 6.1.1.10). Catalysed by methionyl-tRNA synthetase: XJ27_08095.
- L-Methionyl-tRNA + 10-Formyltetrahydrofolate <=> Tetrahydrofolate + N-Formylmethionyl-tRNA (R03940, EC 2.1.2.9). Catalysed by methionyl-tRNA formyltransferase: XJ27_13060.
- L-Phenylalanine => L-Phenylalanyl-tRNA(Phe). ATP + L-Phenylalanine + tRNA(Phe) <=> AMP + Diphosphate + L-Phenylalanyl-tRNA(Phe) (R03660, EC 6.1.1.20). Catalysed by phenylalanyl-tRNA synthetase alpha chain: XJ27_06830; phenylalanyl-tRNA synthetase beta chain: XJ27_06825.
- L-Proline => L-Prolyl-tRNA(Pro). ATP + L-Proline + tRNA(Pro) <=> AMP + Diphosphate + L-Prolyl-tRNA(Pro) (R03661, EC 6.1.1.15). Catalysed by prolyl-tRNA synthetase: XJ27_11920.
- L-Serine => L-Seryl-tRNA(Ser). ATP + L-Serine + tRNA(Ser) <=> AMP + Diphosphate + L-Seryl-tRNA(Ser) (R03662, EC 6.1.1.11). Catalysed by seryl-tRNA synthetase: XJ27_00110.
- L-Threonine => L-Threonyl-tRNA(Thr). ATP + L-Threonine + tRNA(Thr) <=> AMP + Diphosphate + L-Threonyl-tRNA(Thr) (R03663, EC 6.1.1.3). Catalysed by threonyl-tRNA synthetase: XJ27_06850.
- L-Tryptophan => L-Tryptophanyl-tRNA(Trp). ATP + L-Tryptophan + tRNA(Trp) <=> AMP + Diphosphate + L-Tryptophanyl-tRNA(Trp) (R03664, EC 6.1.1.2). Catalysed by tryptophanyl-tRNA synthetase: XJ27_13890.
- L-Valine => L-Valyl-tRNA(Val). ATP + L-Valine + tRNA(Val) <=> AMP + Diphosphate + L-Valyl-tRNA(Val) (R03665, EC 6.1.1.9). Catalysed by valyl-tRNA synthetase: XJ27_11880.
- L-Aspartate => L-Aspartyl-tRNA(Asp). tRNA(Asp) + L-Aspartate + ATP <=> L-Aspartyl-tRNA(Asp) + Diphosphate + AMP (R05577, EC 6.1.1.12). Catalysed by aspartyl-tRNA synthetase: XJ27_21315.
- L-Glutamate => L-Glutamyl-tRNA(Glu). tRNA(Glu) + L-Glutamate + ATP <=> L-Glutamyl-tRNA(Glu) + Diphosphate + AMP (R05578, EC 6.1.1.17). Catalysed by glutamyl-tRNA synthetase: XJ27_00510.
- L-Serine => L-Seryl-tRNA(Sec). ATP + L-Serine + tRNA(Sec) <=> AMP + Diphosphate + L-Seryl-tRNA(Sec) (R08218, EC 6.1.1.11). Catalysed by seryl-tRNA synthetase: XJ27_00110.

[Other genes on the map]
- XJ27_04805: tRNA-Ala [K14218]
- XJ27_04815: tRNA-Ala [K14218]
- XJ27_05950: tRNA-Ala [K14218]
- XJ27_13505: tRNA-Ala [K14218]
- XJ27_15070: tRNA-Ala [K14218]
- XJ27_02160: tRNA-Arg [K14219]
- XJ27_02165: tRNA-Arg [K14219]
- XJ27_02550: tRNA-Arg [K14219]
- XJ27_10190: tRNA-Arg [K14219]
- XJ27_17770: tRNA-Arg [K14219]
- XJ27_06960: tRNA-Asn [K14220]
- XJ27_09855: tRNA-Asp [K14221]
- XJ27_09860: tRNA-Asp [K14221]
- XJ27_04115: tRNA-Cys [K14222]
- XJ27_10685: tRNA-Gln [K14223]
- XJ27_18360: tRNA-Gln [K14223]
- XJ27_02320: tRNA-Glu [K14224]
- XJ27_04810: tRNA-Glu [K14224]
- XJ27_04820: tRNA-Glu [K14224]
- XJ27_04110: tRNA-Gly [K14225]
- XJ27_04640: tRNA-Gly [K14225]
- XJ27_10655: tRNA-Gly [K14225]
- XJ27_20855: tRNA-Gly [K14225]
- XJ27_10185: tRNA-His [K14226]
- XJ27_13500: tRNA-Ile [K14227]
- XJ27_15065: tRNA-Ile [K14227]
- XJ27_01155: tRNA-Leu [K14228]
- XJ27_04105: tRNA-Leu [K14228]
- XJ27_04865: tRNA-Leu [K14228]
- XJ27_07160: tRNA-Leu [K14228]
- XJ27_07770: tRNA-Leu [K14228]
- XJ27_09895: tRNA-Leu [K14228]
- XJ27_10180: tRNA-Lys [K14229]
- XJ27_21435: tRNA-Lys [K14229]
- XJ27_07085: tRNA-Met [K14230]
- XJ27_12990: tRNA-Met [K14230]
- XJ27_18365: tRNA-Met [K14230]
- XJ27_06680: tRNA-Phe [K14231]
- XJ27_05290: tRNA-Pro [K14232]
- XJ27_06810: tRNA-Pro [K14232]
- XJ27_10195: tRNA-Pro [K14232]
- XJ27_00130: tRNA-Ser [K14233]
- XJ27_02135: tRNA-Ser [K14233]
- XJ27_09675: tRNA-Ser [K14233]
- XJ27_09815: tRNA-Ser [K14233]
- XJ27_08875: tRNA-Thr [K14234]
- XJ27_10650: tRNA-Thr [K14234]
- XJ27_13940: tRNA-Thr [K14234]
- XJ27_10640: tRNA-Trp [K14235]
- XJ27_10660: tRNA-Tyr [K14236]
- XJ27_06945: tRNA-Val [K14237]
- XJ27_09555: tRNA-Val [K14237]
- XJ27_09865: tRNA-Val [K14237]

Name of this pathway: Aminoacyl-tRNA biosynthesis - Xanthomonas hortorum
KEGG pathway xhr00970
Class: Genetic Information Processing > Translation
